Gut microbiome atlas model msp_0243: Glycine, serine and threonine metabolism
Organism: [Clostridium] sp. CAG:253 (metagenomic species pangenome msp_0243)
22 reactions.
The model file names no subsystems; reactions are grouped by the subsystem or pathway that their identifiers have in BiGG, VMH, KEGG or MetaCyc, so a group may be only a fragment of its pathway.

reaction | equation | compartment | EC | gene rule | PMID
rxn00166: D-serine ammonia-lyase | D-Serine => NH3 + Pyruvate | cytosol | 4.3.1.18 | - | -
rxn00422: L-Serine:pyruvate aminotransferase | Pyruvate + L-Serine <=> L-Alanine + Hydroxypyruvate | cytosol | 2.6.1.51 | - | -
rxn00424: L-Serine:glyoxylate aminotransferase | Glyoxalate + L-Serine <=> Glycine + Hydroxypyruvate | cytosol | 2.6.1.45 | - | -
rxn00275: Glycine:2-oxoglutarate aminotransferase | 2-Oxoglutarate + Glycine <=> L-Glutamate + Glyoxalate | cytosol | 2.6.1.4 | - | -
rxn02914: 3-Phosphoserine:2-oxoglutarate aminotransferase | 2-Oxoglutarate + phosphoserine <=> L-Glutamate + 3-Phosphonooxypyruvate | cytosol | 2.6.1.52 | - | -
rxn04786: L-2,4-diaminobutyrate:2-oxoglutarate 4-aminotransferase | L-Glutamate + L-Aspartate4-semialdehyde <=> 2-Oxoglutarate + L-2,4-Diaminobutyrate | cytosol | 2.6.1.76 | - | -
rxn01101: 3-Phospho-D-glycerate:NAD+ 2-oxidoreductase | NADH + H+ + 3-Phosphonooxypyruvate => NAD + 3-Phosphoglycerate | cytosol | 1.1.1.95 | - | -
rxn00541: L-Threonine acetaldehyde-lyase | Glycine + Acetaldehyde => L-Threonine | cytosol | 4.1.2.5 | - | -
rxn00737: L-threonine ammonia-lyase | L-Threonine => NH3 + 2-Oxobutyrate | cytosol | 4.3.1.19 | - | -
rxn00742: L-Cystathionine Lysteine-lyase (deaminating) | H2O + Cystathionine <=> NH3 + L-Cysteine + 2-Oxobutyrate | cytosol | 4.4.1.1 | - | -
rxn00692: 5,10-Methylenetetrahydrofolate:glycine hydroxymethyltransferase | H2O + Glycine + 5-10-Methylenetetrahydrofolate <=> L-Serine + Tetrahydrofolate | cytosol | 2.1.2.1 | - | -
rxn00165: L-serine ammonia-lyase | L-Serine => NH3 + Pyruvate | cytosol | 4.2.1.13, 4.3.1.15, 4.3.1.17, 4.3.1.19 | - | -
rxn01964: L-Serine hydro-lyase (adding indoleglycerol-phosphate) | L-Serine + Indoleglycerol phosphate => H2O + L-Tryptophan + Glyceraldehyde3-phosphate | cytosol | 4.2.1.20 | - | -
rxn06044: CDPdiacylglycerol:L-serine 3-O-phosphatidyltransferase | L-Serine + CDP-diacylglycerol => CMP + H+ + ps_BS | cytosol | 2.7.8.8 | - | -
rxn00337: ATP:L-aspartate 4-phosphotransferase | ATP + L-Aspartate + H+ <=> ADP + 4-Phospho-L-aspartate | cytosol | 2.7.2.4 | - | -
rxn01643: L-Aspartate-4-semialdehyde:NADP+ oxidoreductase (phosphorylating) | NADP + Phosphate + L-Aspartate4-semialdehyde <=> NADPH + 4-Phospho-L-aspartate | cytosol | 1.2.1.11 | - | -
rxn00420: L-O-Phosphoserine phosphohydrolase | H2O + phosphoserine => Phosphate + L-Serine + H+ | cytosol | 3.1.3.3 | - | -
rxn00433: Sarcosine:oxygen oxidoreductase (demethylating) | H2O + O2 + Sarcosine => H2O2 + Glycine + Formaldehyde | cytosol | 1.5.3.1 | - | -
rxn01068: L-Threonine:NAD+ oxidoreductase | NADH + H+ + L-2-Amino-acetoacetate => NAD + L-Threonine | cytosol | 1.1.1.103 | - | -
rxn01300: ATP:L-homoserine O-phosphotransferase | ATP + L-Homoserine => ADP + O-Phospho-L-homoserine | cytosol | 2.7.1.39 | - | -
rxn01069: O-Phospho-L-homoserine phospho-lyase (adding water) | H2O + O-Phospho-L-homoserine => Phosphate + H+ + L-Threonine | cytosol | 4.2.3.1, 4.2.99.2 | - | -
rxn04142: L-Allothreonine acetaldehyde-lyase | L-Allothreonine => Glycine + Acetaldehyde | cytosol | 4.1.2.5 | - | -